One subsystem of Path2Models BMID000000140439, a genome-scale metabolic model of Weeksella virosa (strain ATCC 43766 / DSM 16922 / JCM 21250 / NBRC 16016 / NCTC 11634 / CL345/78): 1 reaction and 1 gene.
The model assigns no subsystems; reactions are grouped by the KEGG pathway of their KEGG reaction, so a group may be only a fragment of its pathway. Arrows are two-way because the pipeline did not curate directions.

1. S-Adenosyl-L-methionine:caffeoyl-CoA 3-O-methyltransferase, EC 2.1.1.104
   H(+) + S-adenosyl-L-homocysteine + feruloyl-CoA <=> S-adenosyl-L-methionine + caffeoyl-CoA  (intracellular)
   Genes: MetaCyc_GHXX_1525_MONOMER

Subsystem: Stilbenoid, diarylheptanoid and gingerol biosynthesis